Pathway: Biosynthesis of secondary metabolites - Halomonas qaidamensis (part 1 of 3)
KEGG pathway hqd01110
Organism: Halomonas qaidamensis (Prokaryotes > Bacteria > other Gammaproteobacteria > Halomonas)
Projected from a reference pathway through KEGG orthologs, so not all of it need apply to this organism.
Class: Pathway map

Valine/isoleucine biosynthesis, pyruvate => valine / 2-oxobutanoate => isoleucine (module M00019, complete in this genome):
Step 1: Pyruvate <=> (S)-2-Acetolactate. (S)-2-Acetolactate + CO2 <=> 2 Pyruvate (R00226, EC 2.2.1.6). Catalysed by acetolactate synthase I/II/III large subunit: K1Y77_02395, K1Y77_15735; acetolactate synthase I/III small subunit: ilvN (K1Y77_02400).
Step 2: (S)-2-Acetolactate <=> 3-Hydroxy-3-methyl-2-oxobutanoic acid (R05071, EC 1.1.1.86). Catalysed by ketol-acid reductoisomerase: ilvC (K1Y77_02410).
Step 3: 3-Hydroxy-3-methyl-2-oxobutanoic acid <=> (R)-2,3-Dihydroxy-3-methylbutanoate. (R)-2,3-Dihydroxy-3-methylbutanoate + NADP+ <=> 3-Hydroxy-3-methyl-2-oxobutanoic acid + NADPH + H+ (R04440, EC 1.1.1.86). Catalysed by ketol-acid reductoisomerase: ilvC.
  Alternative to steps 2-3: (S)-2-Acetolactate => (R)-2,3-Dihydroxy-3-methylbutanoate. (R)-2,3-Dihydroxy-3-methylbutanoate + NADP+ <=> (S)-2-Acetolactate + NADPH + H+ (R04439, EC 1.1.1.86). Catalysed by ketol-acid reductoisomerase: ilvC.
Step 4: (R)-2,3-Dihydroxy-3-methylbutanoate <=> 3-Methyl-2-oxobutanoic acid. (R)-2,3-Dihydroxy-3-methylbutanoate <=> 3-Methyl-2-oxobutanoic acid + H2O (R04441, EC 4.2.1.9). Catalysed by dihydroxy-acid dehydratase: ilvD (K1Y77_11445), ilvD (K1Y77_12035).
Step 5: 3-Methyl-2-oxobutanoic acid <=> L-Valine. L-Valine + 2-Oxoglutarate <=> 3-Methyl-2-oxobutanoic acid + L-Glutamate (R01214, EC 2.6.1.42). Catalysed by branched-chain amino acid aminotransferase: K1Y77_02900, K1Y77_03275.
Step 6: New starting compound: 2-Oxobutanoate <=> (S)-2-Aceto-2-hydroxybutanoate. Pyruvate + 2-Oxobutanoate <=> (S)-2-Aceto-2-hydroxybutanoate + CO2 (R08648, EC 2.2.1.6). Catalysed by acetolactate synthase I/II/III large subunit: K1Y77_02395, K1Y77_15735; acetolactate synthase I/III small subunit: ilvN.
Step 7: (S)-2-Aceto-2-hydroxybutanoate <=> (R)-3-Hydroxy-3-methyl-2-oxopentanoate (R05069, EC 1.1.1.86). Catalysed by ketol-acid reductoisomerase: ilvC.
Step 8: (R)-3-Hydroxy-3-methyl-2-oxopentanoate <=> (R)-2,3-Dihydroxy-3-methylpentanoate. (R)-2,3-Dihydroxy-3-methylpentanoate + NADP+ <=> (R)-3-Hydroxy-3-methyl-2-oxopentanoate + NADPH + H+ (R05068, EC 1.1.1.86). Catalysed by ketol-acid reductoisomerase: ilvC.
Step 9: (R)-2,3-Dihydroxy-3-methylpentanoate <=> (S)-3-Methyl-2-oxopentanoic acid. (R)-2,3-Dihydroxy-3-methylpentanoate <=> (S)-3-Methyl-2-oxopentanoic acid + H2O (R05070, EC 4.2.1.9). Catalysed by dihydroxy-acid dehydratase: ilvD.
Step 10: (S)-3-Methyl-2-oxopentanoic acid <=> L-Isoleucine. L-Isoleucine + 2-Oxoglutarate <=> (S)-3-Methyl-2-oxopentanoic acid + L-Glutamate (R02199, EC 2.6.1.42). Catalysed by branched-chain amino acid aminotransferase: K1Y77_02900, K1Y77_03275.

Histidine biosynthesis, PRPP => histidine (module M00026, complete in this genome):
Step 1: 5-Phospho-alpha-D-ribose 1-diphosphate <=> 1-(5-Phospho-D-ribosyl)-ATP. 1-(5-Phospho-D-ribosyl)-ATP + Diphosphate <=> ATP + 5-Phospho-alpha-D-ribose 1-diphosphate (R01071, EC 2.4.2.17). Catalysed by ATP phosphoribosyltransferase: hisG (K1Y77_10170); ATP phosphoribosyltransferase regulatory subunit: K1Y77_10385.
Step 2: 1-(5-Phospho-D-ribosyl)-ATP <=> Phosphoribosyl-AMP. 1-(5-Phospho-D-ribosyl)-ATP + H2O <=> Phosphoribosyl-AMP + Diphosphate (R04035, EC 3.6.1.31). Catalysed by phosphoribosyl-ATP pyrophosphohydrolase: K1Y77_02810.
Step 3: Phosphoribosyl-AMP <=> 5-(5-Phospho-D-ribosylaminoformimino)-1-(5-phosphoribosyl)-imidazole-4-carboxamide. Phosphoribosyl-AMP + H2O <=> 5-(5-Phospho-D-ribosylaminoformimino)-1-(5-phosphoribosyl)-imidazole-4-carboxamide (R04037, EC 3.5.4.19). Catalysed by phosphoribosyl-AMP cyclohydrolase: hisI (K1Y77_08420).
Step 4: 5-(5-Phospho-D-ribosylaminoformimino)-1-(5-phosphoribosyl)-imidazole-4-carboxamide <=> N-(5'-Phospho-D-1'-ribulosylformimino)-5-amino-1-(5''-phospho-D-ribosyl)-4-imidazolecarboxamide (R04640, EC 5.3.1.16). Catalysed by phosphoribosylformimino-5-aminoimidazole carboxamide ribotide isomerase: hisA (K1Y77_02480).
Step 5: N-(5'-Phospho-D-1'-ribulosylformimino)-5-amino-1-(5''-phospho-D-ribosyl)-4-imidazolecarboxamide <=> D-erythro-1-(Imidazol-4-yl)glycerol 3-phosphate. N-(5'-Phospho-D-1'-ribulosylformimino)-5-amino-1-(5''-phospho-D-ribosyl)-4-imidazolecarboxamide + L-Glutamine <=> D-erythro-1-(Imidazol-4-yl)glycerol 3-phosphate + 1-(5'-Phosphoribosyl)-5-amino-4-imidazolecarboxamide + L-Glutamate (R04558, EC 4.3.2.10). Catalysed by imidazole glycerol-phosphate synthase subunit HisF: hisF (K1Y77_02475); imidazole glycerol-phosphate synthase subunit HisH: hisH (K1Y77_02485).
Step 6: D-erythro-1-(Imidazol-4-yl)glycerol 3-phosphate <=> 3-(Imidazol-4-yl)-2-oxopropyl phosphate. D-erythro-1-(Imidazol-4-yl)glycerol 3-phosphate <=> 3-(Imidazol-4-yl)-2-oxopropyl phosphate + H2O (R03457, EC 4.2.1.19). Catalysed by imidazoleglycerol-phosphate dehydratase: hisB (K1Y77_02490).
Step 7: 3-(Imidazol-4-yl)-2-oxopropyl phosphate <=> L-Histidinol phosphate. L-Histidinol phosphate + 2-Oxoglutarate <=> 3-(Imidazol-4-yl)-2-oxopropyl phosphate + L-Glutamate (R03243, EC 2.6.1.9). Catalysed by histidinol-phosphate aminotransferase: hisC (K1Y77_02435), K1Y77_03280.
Step 8: L-Histidinol phosphate <=> L-Histidinol. L-Histidinol phosphate + H2O <=> L-Histidinol + Orthophosphate (R03013, EC 3.1.3.15). Catalysed by histidinol-phosphatase: K1Y77_11370, K1Y77_14250.
Step 9: L-Histidinol <=> L-Histidinal. L-Histidinol + NAD+ <=> L-Histidinal + NADH + H+ (R03012, EC 1.1.1.23). Catalysed by histidinol dehydrogenase: hisD (K1Y77_10165).
Step 10: L-Histidinal <=> L-Histidine. L-Histidinal + H2O + NAD+ <=> L-Histidine + NADH + H+ (R01163, EC 1.1.1.23). Catalysed by histidinol dehydrogenase: hisD.

Heme biosynthesis, plants and bacteria, glutamate => heme (module M00121, complete in this genome):
Step 1: L-Glutamate <=> L-Glutamyl-tRNA(Glu). tRNA(Glu) + L-Glutamate + ATP <=> L-Glutamyl-tRNA(Glu) + Diphosphate + AMP (R05578, EC 6.1.1.17). Catalysed by glutamyl-tRNA synthetase: gltX (K1Y77_04770).
Step 2: L-Glutamyl-tRNA(Glu) <=> (S)-4-Amino-5-oxopentanoate. L-Glutamyl-tRNA(Glu) + NADPH + H+ <=> (S)-4-Amino-5-oxopentanoate + tRNA(Glu) + NADP+ (R04109, EC 1.2.1.70). Catalysed by glutamyl-tRNA reductase: hemA (K1Y77_05500).
Step 3: (S)-4-Amino-5-oxopentanoate <=> 5-Aminolevulinate. 5-Aminolevulinate <=> (S)-4-Amino-5-oxopentanoate (R02272, EC 5.4.3.8). Catalysed by glutamate-1-semialdehyde 2,1-aminomutase: hemL (K1Y77_16940).
Step 4: 5-Aminolevulinate <=> Porphobilinogen. 2 5-Aminolevulinate <=> Porphobilinogen + 2 H2O (R00036, EC 4.2.1.24). Catalysed by porphobilinogen synthase: hemB (K1Y77_02785).
Step 5: Porphobilinogen <=> Hydroxymethylbilane. 4 Porphobilinogen + H2O <=> Hydroxymethylbilane + 4 Ammonia (R00084, EC 2.5.1.61). Catalysed by hydroxymethylbilane synthase: hemC (K1Y77_16525).
Step 6: Hydroxymethylbilane <=> Uroporphyrinogen III. Hydroxymethylbilane <=> Uroporphyrinogen III + H2O (R03165, EC 4.2.1.75). Catalysed by uroporphyrinogen-III synthase: K1Y77_16530.
Step 7: Uroporphyrinogen III <=> Coproporphyrinogen III. Uroporphyrinogen III <=> Coproporphyrinogen III + 4 CO2 (R03197, EC 4.1.1.37). Catalysed by uroporphyrinogen decarboxylase: hemE (K1Y77_15385).
Step 8: Coproporphyrinogen III <=> Protoporphyrinogen IX. Coproporphyrinogen III + Oxygen <=> Protoporphyrinogen IX + 2 CO2 + 2 H2O (R03220, EC 1.3.3.3). Catalysed by coproporphyrinogen III oxidase: hemF (K1Y77_03110). Alternatively: Coproporphyrinogen III + 2 S-Adenosyl-L-methionine <=> Protoporphyrinogen IX + 2 CO2 + 2 L-Methionine + 2 5'-Deoxyadenosine (R06895, EC 1.3.98.3). Catalysed by oxygen-independent coproporphyrinogen III oxidase: hemN (K1Y77_01830), hemN (K1Y77_13525).
Step 9: Protoporphyrinogen IX => Protoporphyrin. Protoporphyrinogen IX + 3 Acceptor <=> Protoporphyrin + 3 Reduced acceptor (R12605, EC 1.3.99.-). Catalysed by protoporphyrinogen IX oxidase: K1Y77_06350, hemJ (K1Y77_16930).
Step 10: Protoporphyrin <=> Heme. Protoporphyrin + Fe2+ <=> Heme + 2 H+ (R00310, EC 4.98.1.1). Catalysed by protoporphyrin/coproporphyrin ferrochelatase: hemH (K1Y77_11790).

Riboflavin biosynthesis, plants and bacteria, GTP => riboflavin/FMN/FAD (module M00125, complete in this genome):
Step 1: GTP <=> 2,5-Diamino-6-(5-phospho-D-ribosylamino)pyrimidin-4(3H)-one. GTP + 4 H2O <=> Formate + 2,5-Diamino-6-(5-phospho-D-ribosylamino)pyrimidin-4(3H)-one + 2 Orthophosphate (R00425, EC 3.5.4.25). Catalysed by GTP cyclohydrolase II: ribA (K1Y77_04470), ribA (K1Y77_15380); 3,4-dihydroxy 2-butanone 4-phosphate synthase / GTP cyclohydrolase II: K1Y77_11485.
Step 2: 2,5-Diamino-6-(5-phospho-D-ribosylamino)pyrimidin-4(3H)-one <=> 5-Amino-6-(5'-phosphoribosylamino)uracil. 2,5-Diamino-6-(5-phospho-D-ribosylamino)pyrimidin-4(3H)-one + H2O <=> 5-Amino-6-(5'-phosphoribosylamino)uracil + Ammonia (R03459, EC 3.5.4.26). Catalysed by diaminohydroxyphosphoribosylaminopyrimidine deaminase / 5-amino-6-(5-phosphoribosylamino)uracil reductase: ribD (K1Y77_11490).
Step 3: 5-Amino-6-(5'-phosphoribosylamino)uracil <=> 5-Amino-6-(5'-phospho-D-ribitylamino)uracil. 5-Amino-6-(5'-phospho-D-ribitylamino)uracil + NADP+ <=> 5-Amino-6-(5'-phosphoribosylamino)uracil + NADPH + H+ (R03458, EC 1.1.1.193). Catalysed by diaminohydroxyphosphoribosylaminopyrimidine deaminase / 5-amino-6-(5-phosphoribosylamino)uracil reductase: ribD.
Step 4: 5-Amino-6-(5'-phospho-D-ribitylamino)uracil <=> 5-Amino-6-(1-D-ribitylamino)uracil. 5-Amino-6-(5'-phospho-D-ribitylamino)uracil + H2O <=> 5-Amino-6-(1-D-ribitylamino)uracil + Orthophosphate (R07280, EC 3.1.3.104). Catalysed by FMN hydrolase / 5-amino-6-(5-phospho-D-ribitylamino)uracil phosphatase: K1Y77_16485.
Step 5: New starting compound: D-Ribulose 5-phosphate <=> L-3,4-Dihydroxybutan-2-one 4-phosphate. D-Ribulose 5-phosphate <=> L-3,4-Dihydroxybutan-2-one 4-phosphate + Formate (R07281, EC 4.1.99.12). Catalysed by 3,4-dihydroxy 2-butanone 4-phosphate synthase / GTP cyclohydrolase II: K1Y77_11485.
Step 6: 5-Amino-6-(1-D-ribitylamino)uracil + L-3,4-Dihydroxybutan-2-one 4-phosphate <=> 6,7-Dimethyl-8-(D-ribityl)lumazine. 5-Amino-6-(1-D-ribitylamino)uracil + L-3,4-Dihydroxybutan-2-one 4-phosphate <=> 6,7-Dimethyl-8-(D-ribityl)lumazine + 2 H2O + Orthophosphate (R04457, EC 2.5.1.78). Catalysed by 6,7-dimethyl-8-ribityllumazine synthase: ribE (K1Y77_11480).
Step 7: 6,7-Dimethyl-8-(D-ribityl)lumazine <=> Riboflavin. 2 6,7-Dimethyl-8-(D-ribityl)lumazine <=> Riboflavin + 5-Amino-6-(1-D-ribitylamino)uracil (R00066, EC 2.5.1.9). Catalysed by riboflavin synthase: K1Y77_07390.
Step 8: Riboflavin <=> FMN. ATP + Riboflavin <=> ADP + FMN (R00549, EC 2.7.1.26). Catalysed by riboflavin kinase / FMN adenylyltransferase: ribF (K1Y77_15570).
Step 9: FMN <=> FAD. ATP + FMN <=> Diphosphate + FAD (R00161, EC 2.7.7.2). Catalysed by riboflavin kinase / FMN adenylyltransferase: ribF.

Ubiquinone biosynthesis, prokaryotes, chorismate (+ polyprenyl-PP) => ubiquinol (module M00117, complete in this genome):
Step 1: Chorismate <=> 4-Hydroxybenzoate. 4-Hydroxybenzoate + Pyruvate <=> Chorismate (R01302, EC 4.1.3.40). Catalysed by chorismate lyase: K1Y77_16650.
Step 2: 4-Hydroxybenzoate + all-trans-Polyprenyl diphosphate <=> 4-Hydroxy-3-polyprenylbenzoate. all-trans-Polyprenyl diphosphate + 4-Hydroxybenzoate <=> 4-Hydroxy-3-polyprenylbenzoate + Diphosphate (R05000, EC 2.5.1.39). Catalysed by 4-hydroxybenzoate polyprenyltransferase: ubiA (K1Y77_16645).
Step 3: 4-Hydroxy-3-polyprenylbenzoate <=> 2-Polyprenylphenol. 2-Polyprenylphenol + CO2 <=> 4-Hydroxy-3-polyprenylbenzoate (R04985, EC 4.1.1.98). Catalysed by 4-hydroxy-3-polyprenylbenzoate decarboxylase: ubiD (K1Y77_13885); flavin prenyltransferase: K1Y77_06955.
Step 4: 2-Polyprenylphenol <=> 2-Polyprenyl-6-hydroxyphenol. 2-Polyprenylphenol + NADPH + H+ + Oxygen <=> 2-Polyprenyl-6-hydroxyphenol + NADP+ + H2O (R08768, EC 1.14.13.240). Catalysed by 2-polyprenylphenol 6-hydroxylase: K1Y77_00130.
Step 5: 2-Polyprenyl-6-hydroxyphenol <=> 2-Polyprenyl-6-methoxyphenol. 2-Polyprenyl-6-hydroxyphenol + S-Adenosyl-L-methionine <=> 2-Polyprenyl-6-methoxyphenol + S-Adenosyl-L-homocysteine (R08769, EC 2.1.1.222). Catalysed by 2-polyprenyl-6-hydroxyphenyl methylase / 3-demethylubiquinone-9 3-methyltransferase: ubiG (K1Y77_08505).
Step 6: 2-Polyprenyl-6-methoxyphenol <=> 2-Methoxy-6-all-trans-polyprenyl-1,4-benzoquinol. 2-Polyprenyl-6-methoxyphenol + Oxygen <=> 2-Methoxy-6-all-trans-polyprenyl-1,4-benzoquinol + H2O (R12658, EC 1.14.13.-). Catalysed by 2-octaprenyl-6-methoxyphenol hydroxylase: ubiH (K1Y77_00125).
Step 7: 2-Methoxy-6-all-trans-polyprenyl-1,4-benzoquinol <=> 5-Methoxy-2-methyl-3-(all-trans-polyprenyl)benzene-1,4-diol. S-Adenosyl-L-methionine + 2-Methoxy-6-all-trans-polyprenyl-1,4-benzoquinol <=> S-Adenosyl-L-homocysteine + 5-Methoxy-2-methyl-3-(all-trans-polyprenyl)benzene-1,4-diol (R09737, EC 2.1.1.201). Catalysed by demethylmenaquinone methyltransferase / 2-methoxy-6-polyprenyl-1,4-benzoquinol methylase: ubiE (K1Y77_02825).
Step 8: 5-Methoxy-2-methyl-3-(all-trans-polyprenyl)benzene-1,4-diol <=> 3-Demethylubiquinol. 5-Methoxy-2-methyl-3-(all-trans-polyprenyl)benzene-1,4-diol + Reduced acceptor + Oxygen <=> 3-Demethylubiquinol + Acceptor + H2O (R12067, EC 1.14.99.60). Catalysed by 3-demethoxyubiquinol 3-hydroxylase: K1Y77_03370.
Step 9: 3-Demethylubiquinol <=> Ubiquinol. S-Adenosyl-L-methionine + 3-Demethylubiquinol <=> S-Adenosyl-L-homocysteine + Ubiquinol (R12657, EC 2.1.1.64). Catalysed by 2-polyprenyl-6-hydroxyphenyl methylase / 3-demethylubiquinone-9 3-methyltransferase: ubiG.

Ubiquinone biosynthesis, O2-independent, prokaryotes, chorismate (+ polyprenyl-PP) => ubiquinol (module M00989, complete in this genome):
Step 1: Chorismate <=> 4-Hydroxybenzoate. Reaction R01302 (K1Y77_16650), as in step 1 of module M00117.
Step 2: 4-Hydroxybenzoate + all-trans-Polyprenyl diphosphate <=> 4-Hydroxy-3-polyprenylbenzoate. Reaction R05000 (ubiA), as in step 2 of module M00117.
Step 3: 4-Hydroxy-3-polyprenylbenzoate <=> 2-Polyprenylphenol. Reaction R04985 (ubiD, K1Y77_06955), as in step 3 of module M00117.
Step 4: 2-Polyprenylphenol <=> 2-Polyprenyl-6-hydroxyphenol. 2-Polyprenylphenol + Prephenate + Acceptor <=> 2-Polyprenyl-6-hydroxyphenol + Phenylpyruvate + CO2 + Reduced acceptor (R13439, EC 1.97.1.15). Catalysed by 2-(all-trans-polyprenyl)phenol 6-hydroxylase (prephenate) UbiU: K1Y77_01825; 2-(all-trans-polyprenyl)phenol 6-hydroxylase (prephenate) UbiV: K1Y77_01820.
Step 5: 2-Polyprenyl-6-hydroxyphenol <=> 2-Polyprenyl-6-methoxyphenol. Reaction R08769 (ubiG), as in step 5 of module M00117.
Step 6: 2-Polyprenyl-6-methoxyphenol <=> 2-Methoxy-6-all-trans-polyprenyl-1,4-benzoquinol. 2-Polyprenyl-6-methoxyphenol + Prephenate + Acceptor <=> 2-Methoxy-6-all-trans-polyprenyl-1,4-benzoquinol + Phenylpyruvate + CO2 + Reduced acceptor (R13440, EC 1.97.1.15). Catalysed by 2-(all-trans-polyprenyl)phenol 6-hydroxylase (prephenate) UbiU: K1Y77_01825; 2-(all-trans-polyprenyl)phenol 6-hydroxylase (prephenate) UbiV: K1Y77_01820.
Step 7: 2-Methoxy-6-all-trans-polyprenyl-1,4-benzoquinol <=> 5-Methoxy-2-methyl-3-(all-trans-polyprenyl)benzene-1,4-diol. Reaction R09737 (ubiE), as in step 7 of module M00117.
Step 8: 5-Methoxy-2-methyl-3-(all-trans-polyprenyl)benzene-1,4-diol <=> 3-Demethylubiquinol. 5-Methoxy-2-methyl-3-(all-trans-polyprenyl)benzene-1,4-diol + Prephenate + Acceptor <=> 3-Demethylubiquinol + Phenylpyruvate + CO2 + Reduced acceptor (R13441, EC 1.97.1.15). Catalysed by 2-(all-trans-polyprenyl)phenol 6-hydroxylase (prephenate) UbiU: K1Y77_01825; 2-(all-trans-polyprenyl)phenol 6-hydroxylase (prephenate) UbiV: K1Y77_01820.
Step 9: 3-Demethylubiquinol <=> Ubiquinol. Reaction R12657 (ubiG), as in step 9 of module M00117.

Shikimate pathway, phosphoenolpyruvate + erythrose-4P => chorismate (module M00022, complete in this genome):
Step 1: Phosphoenolpyruvate + D-Erythrose 4-phosphate <=> 2-Dehydro-3-deoxy-D-arabino-heptonate 7-phosphate. Phosphoenolpyruvate + D-Erythrose 4-phosphate + H2O <=> 2-Dehydro-3-deoxy-D-arabino-heptonate 7-phosphate + Orthophosphate (R01826, EC 2.5.1.54). Catalysed by 3-deoxy-7-phosphoheptulonate synthase: K1Y77_09730, K1Y77_13870.
Step 2: 2-Dehydro-3-deoxy-D-arabino-heptonate 7-phosphate <=> 3-Dehydroquinate. 2-Dehydro-3-deoxy-D-arabino-heptonate 7-phosphate <=> 3-Dehydroquinate + Orthophosphate (R03083, EC 4.2.3.4). Catalysed by 3-dehydroquinate synthase: aroB (K1Y77_03485).
Step 3: 3-Dehydroquinate <=> 3-Dehydroshikimate. 3-Dehydroquinate <=> 3-Dehydroshikimate + H2O (R03084, EC 4.2.1.10). Catalysed by 3-dehydroquinate dehydratase II: aroQ (K1Y77_16545).
Step 4: 3-Dehydroshikimate <=> Shikimate. Shikimate + NADP+ <=> 3-Dehydroshikimate + NADPH + H+ (R02413, EC 1.1.1.25). Catalysed by shikimate dehydrogenase: aroE (K1Y77_03115).
Step 5: Shikimate <=> Shikimate 3-phosphate. ATP + Shikimate <=> ADP + Shikimate 3-phosphate (R02412, EC 2.7.1.71). Catalysed by shikimate kinase: aroK (K1Y77_03480).
Step 6: Shikimate 3-phosphate <=> 5-O-(1-Carboxyvinyl)-3-phosphoshikimate. Phosphoenolpyruvate + Shikimate 3-phosphate <=> Orthophosphate + 5-O-(1-Carboxyvinyl)-3-phosphoshikimate (R03460, EC 2.5.1.19). Catalysed by cyclohexadieny/prephenate dehydrogenase / 3-phosphoshikimate 1-carboxyvinyltransferase: K1Y77_08965.
Step 7: 5-O-(1-Carboxyvinyl)-3-phosphoshikimate <=> Chorismate. 5-O-(1-Carboxyvinyl)-3-phosphoshikimate <=> Chorismate + Orthophosphate (R01714, EC 4.2.3.5). Catalysed by chorismate synthase: aroC (K1Y77_05355).

Tryptophan biosynthesis, chorismate => tryptophan (module M00023, complete in this genome):
Step 1: Chorismate <=> Anthranilate. Chorismate + Ammonia <=> Anthranilate + Pyruvate + H2O (R00985, EC 4.1.3.27). Catalysed by anthranilate synthase component I: K1Y77_09620; anthranilate synthase component II: K1Y77_05690, K1Y77_09625. Alternatively: Chorismate + L-Glutamine <=> Anthranilate + Pyruvate + L-Glutamate (R00986, EC 4.1.3.27). Catalysed by anthranilate synthase component I: K1Y77_09620; anthranilate synthase component II: K1Y77_05690, K1Y77_09625.
Step 2: Anthranilate <=> N-(5-Phospho-D-ribosyl)anthranilate. N-(5-Phospho-D-ribosyl)anthranilate + Diphosphate <=> Anthranilate + 5-Phospho-alpha-D-ribose 1-diphosphate (R01073, EC 2.4.2.18). Catalysed by anthranilate phosphoribosyltransferase: trpD (K1Y77_05695).
Step 3: N-(5-Phospho-D-ribosyl)anthranilate <=> 1-(2-Carboxyphenylamino)-1-deoxy-D-ribulose 5-phosphate (R03509, EC 5.3.1.24). Catalysed by phosphoribosylanthranilate isomerase: K1Y77_07225.
Step 4: 1-(2-Carboxyphenylamino)-1-deoxy-D-ribulose 5-phosphate <=> Indoleglycerol phosphate. 1-(2-Carboxyphenylamino)-1-deoxy-D-ribulose 5-phosphate <=> Indoleglycerol phosphate + CO2 + H2O (R03508, EC 4.1.1.48). Catalysed by indole-3-glycerol phosphate synthase: trpC (K1Y77_05700).
Step 5: Indoleglycerol phosphate <=> L-Tryptophan. L-Serine + Indoleglycerol phosphate <=> L-Tryptophan + D-Glyceraldehyde 3-phosphate + H2O (R02722, EC 4.2.1.20). Catalysed by tryptophan synthase alpha chain: trpA (K1Y77_07235), trpA (K1Y77_12125); tryptophan synthase beta chain: trpB (K1Y77_07230), trpB (K1Y77_12130).

Glyoxylate cycle (module M00012, complete in this genome):
Step 1: Acetyl-CoA + Oxaloacetate <=> Citrate. Citrate + CoA <=> Acetyl-CoA + H2O + Oxaloacetate (R00351, EC 2.3.3.1, 2.3.3.5). Catalysed by citrate synthase: gltA (K1Y77_04790); 2-methylcitrate synthase: prpC (K1Y77_05765).
Step 2: Citrate <=> cis-Aconitate. Citrate <=> cis-Aconitate + H2O (R01325, EC 4.2.1.3). Catalysed by aconitate hydratase 2 / 2-methylisocitrate dehydratase: acnB (K1Y77_07505); aconitate hydratase A / 2-methylisocitrate dehydratase: acnA (K1Y77_02340).
Step 3: cis-Aconitate <=> Isocitrate. Isocitrate <=> cis-Aconitate + H2O (R01900, EC 4.2.1.3). Catalysed by aconitate hydratase 2 / 2-methylisocitrate dehydratase: acnB; aconitate hydratase A / 2-methylisocitrate dehydratase: acnA.
Step 4: Isocitrate <=> Glyoxylate. Isocitrate <=> Succinate + Glyoxylate (R00479, EC 4.1.3.1). Catalysed by isocitrate/methylisocitrate lyase: K1Y77_04985.
Step 5: Acetyl-CoA + Glyoxylate <=> (S)-Malate. (S)-Malate + CoA <=> Acetyl-CoA + H2O + Glyoxylate (R00472, EC 2.3.3.9). Catalysed by malate synthase: K1Y77_16340.
Step 6: (S)-Malate <=> Oxaloacetate. (S)-Malate + NAD+ <=> Oxaloacetate + NADH + H+ (R00342, EC 1.1.1.37). Catalysed by malate dehydrogenase: K1Y77_11375.

Threonine biosynthesis, aspartate => homoserine => threonine (module M00018, complete in this genome):
Step 1: L-Aspartate <=> 4-Phospho-L-aspartate. ATP + L-Aspartate <=> ADP + 4-Phospho-L-aspartate (R00480, EC 2.7.2.4). Catalysed by aspartate kinase: K1Y77_03545.
Step 2: 4-Phospho-L-aspartate <=> L-Aspartate 4-semialdehyde. L-Aspartate 4-semialdehyde + Orthophosphate + NADP+ <=> 4-Phospho-L-aspartate + NADPH + H+ (R02291, EC 1.2.1.11). Catalysed by aspartate-semialdehyde dehydrogenase: asd (K1Y77_07210).
Step 3: L-Aspartate 4-semialdehyde <=> L-Homoserine. L-Homoserine + NAD+ <=> L-Aspartate 4-semialdehyde + NADH + H+ (R01773, EC 1.1.1.3). Catalysed by homoserine dehydrogenase: K1Y77_02125. Alternatively: L-Homoserine + NADP+ <=> L-Aspartate 4-semialdehyde + NADPH + H+ (R01775, EC 1.1.1.3). Catalysed by homoserine dehydrogenase: K1Y77_02125.
Step 4: L-Homoserine <=> O-Phospho-L-homoserine. ATP + L-Homoserine <=> ADP + O-Phospho-L-homoserine (R01771, EC 2.7.1.39). Catalysed by homoserine kinase type II: K1Y77_02565.
Step 5: O-Phospho-L-homoserine <=> L-Threonine. O-Phospho-L-homoserine + H2O <=> L-Threonine + Orthophosphate (R01466, EC 4.2.3.1). Catalysed by threonine synthase: thrC (K1Y77_02130).

Pantothenate biosynthesis, valine/L-aspartate => pantothenate (module M00119, complete in this genome):
Step 1: L-Valine <=> 3-Methyl-2-oxobutanoic acid. Reaction R01214 (K1Y77_02900, K1Y77_03275), as in step 5 of module M00019.
Step 2: 3-Methyl-2-oxobutanoic acid <=> 2-Dehydropantoate. 5,10-Methylenetetrahydrofolate + 3-Methyl-2-oxobutanoic acid + H2O <=> Tetrahydrofolate + 2-Dehydropantoate (R01226, EC 2.1.2.11). Catalysed by 3-methyl-2-oxobutanoate hydroxymethyltransferase: panB (K1Y77_01535).
Step 3: 2-Dehydropantoate <=> (R)-Pantoate. (R)-Pantoate + NADP+ <=> 2-Dehydropantoate + NADPH + H+ (R02472, EC 1.1.1.169). Catalysed by 2-dehydropantoate 2-reductase: K1Y77_09520.
Step 4: New starting compound: L-Aspartate <=> beta-Alanine. L-Aspartate <=> beta-Alanine + CO2 (R00489, EC 4.1.1.11). Catalysed by aspartate 1-decarboxylase: K1Y77_01525.
Step 5: (R)-Pantoate + beta-Alanine <=> Pantothenate. ATP + (R)-Pantoate + beta-Alanine <=> AMP + Diphosphate + Pantothenate (R02473, EC 6.3.2.1). Catalysed by pantoate--beta-alanine ligase: panC (K1Y77_01530).

Leucine biosynthesis, 2-oxoisovalerate => 2-oxoisocaproate (module M00432, complete in this genome):
Step 1: 3-Methyl-2-oxobutanoic acid + Acetyl-CoA <=> alpha-Isopropylmalate. alpha-Isopropylmalate + CoA <=> Acetyl-CoA + 3-Methyl-2-oxobutanoic acid + H2O (R01213, EC 2.3.3.13). Catalysed by 2-isopropylmalate synthase: leuA (K1Y77_10525), K1Y77_13040.
Step 2: alpha-Isopropylmalate <=> (2R,3S)-3-Isopropylmalate. alpha-Isopropylmalate <=> 2-Isopropylmaleate + H2O (R03968, EC 4.2.1.33). Catalysed by 3-isopropylmalate/(R)-2-methylmalate dehydratase large subunit: leuC (K1Y77_07195); 3-isopropylmalate/(R)-2-methylmalate dehydratase small subunit: leuD (K1Y77_07200). Then: (2R,3S)-3-Isopropylmalate <=> 2-Isopropylmaleate + H2O (R04001, EC 4.2.1.33). Catalysed by 3-isopropylmalate/(R)-2-methylmalate dehydratase large subunit: leuC; 3-isopropylmalate/(R)-2-methylmalate dehydratase small subunit: leuD.
Step 3: (2R,3S)-3-Isopropylmalate => 4-Methyl-2-oxopentanoate. (2R,3S)-3-Isopropylmalate + NAD+ <=> (2S)-2-Isopropyl-3-oxosuccinate + NADH + H+ (R04426, EC 1.1.1.85). Catalysed by 3-isopropylmalate dehydrogenase: leuB (K1Y77_07205). Then: 4-Methyl-2-oxopentanoate + CO2 <=> (2S)-2-Isopropyl-3-oxosuccinate (R01652). Non-enzymatic.

dTDP-L-Rha biosynthesis, Glc-1P => dTDP-L-Rha (module M00793, complete in this genome):
Step 1: D-Glucose 1-phosphate <=> dTDP-glucose. dTTP + D-Glucose 1-phosphate <=> Diphosphate + dTDP-glucose (R02328, EC 2.7.7.24). Catalysed by glucose-1-phosphate thymidylyltransferase: rfbA (K1Y77_11210).
Step 2: dTDP-glucose <=> dTDP-4-oxo-6-deoxy-D-glucose. dTDP-glucose <=> dTDP-4-oxo-6-deoxy-D-glucose + H2O (R06513, EC 4.2.1.46). Catalysed by dTDP-glucose 4,6-dehydratase: rfbB (K1Y77_11225).
Step 3: dTDP-4-oxo-6-deoxy-D-glucose <=> dTDP-4-dehydro-beta-L-rhamnose (R06514, EC 5.1.3.13). Catalysed by dTDP-4-dehydrorhamnose 3,5-epimerase: rfbC (K1Y77_11205).
Step 4: dTDP-4-dehydro-beta-L-rhamnose <=> dTDP-L-rhamnose. dTDP-L-rhamnose + NADP+ <=> dTDP-4-dehydro-beta-L-rhamnose + NADPH + H+ (R02777, EC 1.1.1.133). Catalysed by dTDP-4-dehydrorhamnose reductase: K1Y77_00690, rfbD (K1Y77_11215).

C5 isoprenoid biosynthesis, non-mevalonate pathway (module M00096, partly present):
Step 1: D-Glyceraldehyde 3-phosphate + Pyruvate <=> 1-Deoxy-D-xylulose 5-phosphate. Pyruvate + D-Glyceraldehyde 3-phosphate <=> 1-Deoxy-D-xylulose 5-phosphate + CO2 (R05636, EC 2.2.1.7). Catalysed by 1-deoxy-D-xylulose-5-phosphate synthase: dxs (K1Y77_15360).
Step 2: 1-Deoxy-D-xylulose 5-phosphate <=> 2-C-Methyl-D-erythritol 4-phosphate. 2-C-Methyl-D-erythritol 4-phosphate + NADP+ <=> 1-Deoxy-D-xylulose 5-phosphate + NADPH + H+ (R05688, EC 1.1.1.267). Catalysed by 1-deoxy-D-xylulose-5-phosphate reductoisomerase: ispC (K1Y77_13955).
